One subsystem of Path2Models BMID000000141749, a genome-scale metabolic model of Chromohalobacter salexigens (strain DSM 3043 / ATCC BAA-138 / NCIMB 13768): 13 reactions and 24 genes.
The model assigns no subsystems; reactions are grouped by the KEGG pathway of their KEGG reaction, so a group may be only a fragment of its pathway. Arrows are two-way because the pipeline did not curate directions.

1. O3-acetyl-L-serine:hydrogen-sulfide 2-amino-2-carboxyethyltransferase, EC 2.5.1.47, 2.5.1.49, 2.5.1.65, 4.2.99.8
   acetate + L-cysteine zwitterion <=> O-acetyl-L-serine zwitterion + hydrogen sulfide  (intracellular)
   Genes: cysK [Csal_1086] or cysK [Csal_1467] or cysM [Csal_1636] or MetaCyc_GCJW_1355_MONOMER or MetaCyc_GCJW_1736_MONOMER or MetaCyc_GCJW_1905_MONOMER

2. acetyl-CoA:L-serine O-acetyltransferase, EC 2.3.1.30
   CoA + O-acetyl-L-serine zwitterion <=> acetyl-CoA(4-) + L-serine  (intracellular)
   Genes: epsC [Csal_2551] or MetaCyc_GCJW_2820_MONOMER

3. O4-succinyl-L-homoserine:hydrogen sulfide S-(3-amino-3-carboxypropyl)transferase, EC 2.5.1.-, 2.5.1.48, 4.2.99.9
   O-succinyl-L-homoserinate(1-) + hydrogen sulfide <=> homocysteine zwitterion + succinate(2-)  (intracellular)
   Genes: CSAL_RS06450 [Csal_1268] or MetaCyc_GCJW_1537_MONOMER

4. hydrogen-sulfide:NADP+ oxidoreductase, EC 1.8.1.2, 1.8.2.2
   3 H2O + 3 NADP(+) + hydrogen sulfide <=> 3 H(+) + 3 NADPH + HSO(3)(-)  (intracellular)
   Genes: CSAL_RS09600 [Csal_1891] or cysI [Csal_2695] or CSAL_RS13645 [Csal_2696] or MetaCyc_GCJW_2964_MONOMER or MetaCyc_GCJW_2965_MONOMER

5. adenosine 3',5'-bisphosphate,sulfite:oxidized-thioredoxin oxidoreductase (3'-phosphoadenosine-5'-phosphosulfate -forming), EC 1.8.4.8
   H(+) + thioredoxin disulfide + adenosine 3',5'-bisphosphate + HSO(3)(-) <=> thioredoxin + 3'-phosphoadenosine-5'-phosphosulfate  (intracellular)
   Genes: CSAL_RS12315 [Csal_2427] or MetaCyc_GCJW_2696_MONOMER

6. ATP:adenylylsulfate 3'-phosphotransferase, EC 2.7.1.25
   H(+) + 3'-phosphoadenosine-5'-phosphosulfate + ADP <=> adenosine 5'-phosphosulfate + ATP  (intracellular)
   Genes: cysN [Csal_1687] or cysQ [Csal_1672]

7. ATP:sulfate adenylyltransferase, EC 2.7.7.4
   H(+) + ATP + sulfate <=> diphosphate(3-) + adenosine 5'-phosphosulfate  (intracellular)
   Genes: cysD [Csal_1686] or cysN [Csal_1687] or cysN [Csal_2552] or MetaCyc_GCJW_1955_MONOMER or MetaCyc_GCJW_1956_MONOMER or MetaCyc_GCJW_2821_MONOMER or MetaCyc_GCJW_2822_MONOMER

8. 3'-Phospho-5'-adenylyl sulfate 3'-phosphohydrolase, EC 3.1.3.7
   H2O + 3'-phosphoadenosine-5'-phosphosulfate <=> adenosine 5'-phosphosulfate + phosphate  (intracellular)
   Genes: cysQ [Csal_1672] or cysN [Csal_1687]

9. ADP:sulfate adenylyltransferase, EC 2.7.7.5
   H(+) + sulfate + ADP <=> adenosine 5'-phosphosulfate + phosphate  (intracellular)
   Genes: cysD [Csal_1686] or cysN [Csal_1687] or cysN [Csal_2552]

10. Adenylylsulfate sulfohydrolase, EC 3.6.2.1
   H2O + adenosine 5'-phosphosulfate <=> 2 H(+) + AMP + sulfate  (intracellular)
   Genes: cysD [Csal_1686] or cysN [Csal_1687] or cysN [Csal_2552]

11. Hydrogen-sulfide:ferredoxin oxidoreductase, EC 1.8.7.1
   8 H(+) + 3 reduced ferredoxin + HSO(3)(-) <=> 3 oxidized ferredoxin + 3 H2O + hydrogen sulfide  (intracellular)
   Genes: CSAL_RS09600 [Csal_1891] or cysI [Csal_2695] or CSAL_RS13645 [Csal_2696]

12. hydrogen-sulfide:acceptor oxidoreductase, EC 1.8.99.1
   3 H2O + hydrogen sulfide + an oxidized electron acceptor <=> 6 H(+) + AH2 + HSO(3)(-)  (intracellular)
   Genes: CSAL_RS09600 [Csal_1891] or cysI [Csal_2695] or CSAL_RS13645 [Csal_2696]

13. thiosulfate:cyanide sulfurtranserase, EC 2.8.1.1
   H(+) + hydrogen cyanide + trioxidosulfanidosulfate(1-) <=> H(+) + isothiocyanic acid + HSO(3)(-)  (intracellular)
   Genes: MetaCyc_GCJW_2797_MONOMER

Genes: cysD, cysN, MetaCyc_GCJW_1955_MONOMER, MetaCyc_GCJW_1956_MONOMER, MetaCyc_GCJW_2821_MONOMER, MetaCyc_GCJW_2822_MONOMER, cysQ, CSAL_RS06450, MetaCyc_GCJW_1537_MONOMER, cysK, cysM, MetaCyc_GCJW_1355_MONOMER, MetaCyc_GCJW_1736_MONOMER, MetaCyc_GCJW_1905_MONOMER, epsC, MetaCyc_GCJW_2820_MONOMER, CSAL_RS12315, MetaCyc_GCJW_2696_MONOMER, CSAL_RS09600, cysI, CSAL_RS13645, MetaCyc_GCJW_2964_MONOMER, MetaCyc_GCJW_2965_MONOMER, MetaCyc_GCJW_2797_MONOMER

Subsystem: Sulfur metabolism